# Phospholipid scramblase 2 (gene PLSCR2, UniProt Q9NRY7, HMDBP07294, locus 3q24); also called Ca(2+)-dependent phospholipid scramblase 2, PL scramblase 2 (part 9 of 12)

Organism: Homo sapiens

## Associated metabolites
PC(20:5(6E,8Z,11Z,14Z,17Z)-OH(5)/20:3(8Z,11Z,14Z)); PC(20:5(6E,8Z,11Z,14Z,17Z)-OH(5)/20:4(5Z,8Z,11Z,14Z)); PC(20:5(6E,8Z,11Z,14Z,17Z)-OH(5)/20:4(8Z,11Z,14Z,17Z)); PC(20:5(6E,8Z,11Z,14Z,17Z)-OH(5)/20:5(5Z,8Z,11Z,14Z,17Z)); PC(20:5(6E,8Z,11Z,14Z,17Z)-OH(5)/22:0); PC(20:5(6E,8Z,11Z,14Z,17Z)-OH(5)/22:1(13Z)); PC(20:5(6E,8Z,11Z,14Z,17Z)-OH(5)/22:2(13Z,16Z)); PC(20:5(6E,8Z,11Z,14Z,17Z)-OH(5)/22:3(10Z,13Z,16Z)); PC(20:5(6E,8Z,11Z,14Z,17Z)-OH(5)/22:4(7Z,10Z,13Z,16Z)); PC(20:5(6E,8Z,11Z,14Z,17Z)-OH(5)/22:5(4Z,7Z,10Z,13Z,16Z)); PC(20:5(6E,8Z,11Z,14Z,17Z)-OH(5)/22:5(7Z,10Z,13Z,16Z,19Z)); PC(20:5(6E,8Z,11Z,14Z,17Z)-OH(5)/22:6(4Z,7Z,10Z,13Z,16Z,19Z)); PC(20:5(6E,8Z,11Z,14Z,17Z)-OH(5)/24:0); PC(20:5(6E,8Z,11Z,14Z,17Z)-OH(5)/24:1(15Z)); PC(20:5(6E,8Z,11Z,14Z,17Z)-OH(5)/2:0); PC(20:5(6E,8Z,11Z,14Z,17Z)-OH(5)/DiMe(11,3)); PC(20:5(6E,8Z,11Z,14Z,17Z)-OH(5)/DiMe(11,5)); PC(20:5(6E,8Z,11Z,14Z,17Z)-OH(5)/DiMe(13,5)); PC(20:5(6E,8Z,11Z,14Z,17Z)-OH(5)/DiMe(9,3)); PC(20:5(6E,8Z,11Z,14Z,17Z)-OH(5)/DiMe(9,5)); PC(20:5(6E,8Z,11Z,14Z,17Z)-OH(5)/P-16:0); PC(20:5(6E,8Z,11Z,14Z,17Z)-OH(5)/P-18:0); PC(20:5(6E,8Z,11Z,14Z,17Z)-OH(5)/P-18:1(11Z)); PC(20:5(6E,8Z,11Z,14Z,17Z)-OH(5)/P-18:1(9Z)); PC(20:5(7Z,9Z,11E,13E,17Z)-3OH(5,6,15)/14:0); PC(20:5(7Z,9Z,11E,13E,17Z)-3OH(5,6,15)/14:1(9Z)); PC(20:5(7Z,9Z,11E,13E,17Z)-3OH(5,6,15)/15:0); PC(20:5(7Z,9Z,11E,13E,17Z)-3OH(5,6,15)/16:0); PC(20:5(7Z,9Z,11E,13E,17Z)-3OH(5,6,15)/16:1(9Z)); PC(20:5(7Z,9Z,11E,13E,17Z)-3OH(5,6,15)/17:0); PC(20:5(7Z,9Z,11E,13E,17Z)-3OH(5,6,15)/18:0); PC(20:5(7Z,9Z,11E,13E,17Z)-3OH(5,6,15)/18:1(11Z)); PC(20:5(7Z,9Z,11E,13E,17Z)-3OH(5,6,15)/18:1(9Z)); PC(20:5(7Z,9Z,11E,13E,17Z)-3OH(5,6,15)/18:2(9Z,12Z)); PC(20:5(7Z,9Z,11E,13E,17Z)-3OH(5,6,15)/18:3(6Z,9Z,12Z)); PC(20:5(7Z,9Z,11E,13E,17Z)-3OH(5,6,15)/18:3(9Z,12Z,15Z)); PC(20:5(7Z,9Z,11E,13E,17Z)-3OH(5,6,15)/18:4(6Z,9Z,12Z,15Z)); PC(20:5(7Z,9Z,11E,13E,17Z)-3OH(5,6,15)/20:0); PC(20:5(7Z,9Z,11E,13E,17Z)-3OH(5,6,15)/20:1(11Z)); PC(20:5(7Z,9Z,11E,13E,17Z)-3OH(5,6,15)/20:2(11Z,14Z)); PC(20:5(7Z,9Z,11E,13E,17Z)-3OH(5,6,15)/20:3(5Z,8Z,11Z)); PC(20:5(7Z,9Z,11E,13E,17Z)-3OH(5,6,15)/20:3(8Z,11Z,14Z)); PC(20:5(7Z,9Z,11E,13E,17Z)-3OH(5,6,15)/20:4(5Z,8Z,11Z,14Z)); PC(20:5(7Z,9Z,11E,13E,17Z)-3OH(5,6,15)/20:4(8Z,11Z,14Z,17Z)); PC(20:5(7Z,9Z,11E,13E,17Z)-3OH(5,6,15)/20:5(5Z,8Z,11Z,14Z,17Z)); PC(20:5(7Z,9Z,11E,13E,17Z)-3OH(5,6,15)/22:0); PC(20:5(7Z,9Z,11E,13E,17Z)-3OH(5,6,15)/22:1(13Z)); PC(20:5(7Z,9Z,11E,13E,17Z)-3OH(5,6,15)/22:2(13Z,16Z)); PC(20:5(7Z,9Z,11E,13E,17Z)-3OH(5,6,15)/22:3(10Z,13Z,16Z)); PC(20:5(7Z,9Z,11E,13E,17Z)-3OH(5,6,15)/22:4(7Z,10Z,13Z,16Z)); PC(20:5(7Z,9Z,11E,13E,17Z)-3OH(5,6,15)/22:5(4Z,7Z,10Z,13Z,16Z)); PC(20:5(7Z,9Z,11E,13E,17Z)-3OH(5,6,15)/22:5(7Z,10Z,13Z,16Z,19Z)); PC(20:5(7Z,9Z,11E,13E,17Z)-3OH(5,6,15)/22:6(4Z,7Z,10Z,13Z,16Z,19Z)); PC(20:5(7Z,9Z,11E,13E,17Z)-3OH(5,6,15)/24:0); PC(20:5(7Z,9Z,11E,13E,17Z)-3OH(5,6,15)/24:1(15Z)); PC(20:5(7Z,9Z,11E,13E,17Z)-3OH(5,6,15)/2:0); PC(20:5(7Z,9Z,11E,13E,17Z)-3OH(5,6,15)/DiMe(11,3)); PC(20:5(7Z,9Z,11E,13E,17Z)-3OH(5,6,15)/DiMe(11,5)); PC(20:5(7Z,9Z,11E,13E,17Z)-3OH(5,6,15)/DiMe(13,5)); PC(20:5(7Z,9Z,11E,13E,17Z)-3OH(5,6,15)/DiMe(9,3)); PC(20:5(7Z,9Z,11E,13E,17Z)-3OH(5,6,15)/DiMe(9,5)); PC(20:5(7Z,9Z,11E,13E,17Z)-3OH(5,6,15)/P-16:0); PC(20:5(7Z,9Z,11E,13E,17Z)-3OH(5,6,15)/P-18:0); PC(20:5(7Z,9Z,11E,13E,17Z)-3OH(5,6,15)/P-18:1(11Z)); PC(20:5(7Z,9Z,11E,13E,17Z)-3OH(5,6,15)/P-18:1(9Z)); PC(22:0/18:1(12Z)-2OH(9,10)); PC(22:0/18:1(12Z)-O(9S,10R)); PC(22:0/18:1(9Z)-O(12,13)); PC(22:0/18:2(10E,12Z)+=O(9)); PC(22:0/18:2(9Z,11E)+=O(13)); PC(22:0/18:3(10,12,15)-OH(9)); PC(22:0/18:3(9,11,15)-OH(13)); PC(22:0/20:3(5Z,11Z,14Z)-O(8,9)); PC(22:0/20:3(5Z,8Z,11Z)-O(14R,15S)); PC(22:0/20:3(5Z,8Z,14Z)-O(11S,12R)); PC(22:0/20:3(6,8,11)-OH(5)); PC(22:0/20:3(8Z,11Z,14Z)-2OH(5,6)); PC(22:0/20:3(8Z,11Z,14Z)-O(5,6)); PC(22:0/20:4(5E,8Z,12Z,14Z)-OH(11R)); PC(22:0/20:4(5Z,7E,11Z,14Z)-OH(9)); PC(22:0/20:4(5Z,8Z,10E,14Z)-OH(12S)); PC(22:0/20:4(5Z,8Z,11Z,13E)+=O(15)); PC(22:0/20:4(5Z,8Z,11Z,13E)-OH(15S)); PC(22:0/20:4(5Z,8Z,11Z,14Z)-OH(16R)); PC(22:0/20:4(5Z,8Z,11Z,14Z)-OH(17)); PC(22:0/20:4(5Z,8Z,11Z,14Z)-OH(18R)); PC(22:0/20:4(5Z,8Z,11Z,14Z)-OH(19S)); PC(22:0/20:4(5Z,8Z,11Z,14Z)-OH(20)); PC(22:0/20:4(6E,8Z,11Z,13E)-2OH(5S,15S)); PC(22:0/20:4(6E,8Z,11Z,14Z)+=O(5)); PC(22:0/20:4(6E,8Z,11Z,14Z)-OH(5S)); PC(22:0/20:4(6Z,8E,10E,14Z)-2OH(5S,12R)); PC(22:0/20:4(7E,9E,11Z,13E)-3OH(5S,6R,15S)); PC(22:0/20:4(8Z,11Z,14Z,17Z)-2OH(5S,6R)); PC(22:0/20:5(5Z,8Z,10E,14Z,17Z)-OH(12)); PC(22:0/20:5(5Z,8Z,11Z,14Z,16E)-OH(18)); PC(22:0/20:5(5Z,8Z,11Z,14Z,16E)-OH(18R)); PC(22:0/20:5(6E,8Z,11Z,14Z,17Z)-OH(5)); PC(22:0/20:5(7Z,9Z,11E,13E,17Z)-3OH(5,6,15)); PC(22:0/22:5(4Z,7Z,10Z,13Z,19Z)-O(16,17)); PC(22:0/22:6(4Z,7Z,10Z,12E,16Z,19Z)-OH(14)); PC(22:0/22:6(4Z,7Z,10Z,13E,15E,19Z)-OH(17)); PC(22:0/22:6(4Z,7Z,11E,13Z,15E,19Z)-2OH(10S,17)); PC(22:0/22:6(4Z,8Z,10Z,13Z,16Z,19Z)-OH(7)); PC(22:0/22:6(5Z,7Z,10Z,13Z,16Z,19Z)-OH(4)); PC(22:0/22:6(5Z,8E,10Z,13Z,15E,19Z)-2OH(7S, 17S)); PC(22:0/5-iso PGF2VI); PC(22:0/6 keto-PGF1alpha); PC(22:0/LTE4); PC(22:0/PGD1); PC(22:0/PGD2); PC(22:0/PGE1); PC(22:0/PGE2); PC(22:0/PGF1alpha); PC(22:0/PGF2alpha); PC(22:0/PGJ2); PC(22:0/TXB2); PC(22:1(13Z)/18:1(12Z)-2OH(9,10)); PC(22:1(13Z)/18:1(12Z)-O(9S,10R)); PC(22:1(13Z)/18:1(9Z)-O(12,13)); PC(22:1(13Z)/18:2(10E,12Z)+=O(9)); PC(22:1(13Z)/18:2(9Z,11E)+=O(13)); PC(22:1(13Z)/18:3(10,12,15)-OH(9)); PC(22:1(13Z)/18:3(9,11,15)-OH(13)); PC(22:1(13Z)/20:3(5Z,11Z,14Z)-O(8,9)); PC(22:1(13Z)/20:3(5Z,8Z,11Z)-O(14R,15S)); PC(22:1(13Z)/20:3(5Z,8Z,14Z)-O(11S,12R)); PC(22:1(13Z)/20:3(6,8,11)-OH(5)); PC(22:1(13Z)/20:3(8Z,11Z,14Z)-2OH(5,6)); PC(22:1(13Z)/20:3(8Z,11Z,14Z)-O(5,6)); PC(22:1(13Z)/20:4(5E,8Z,12Z,14Z)-OH(11R)); PC(22:1(13Z)/20:4(5Z,7E,11Z,14Z)-OH(9)); PC(22:1(13Z)/20:4(5Z,8Z,10E,14Z)-OH(12S)); PC(22:1(13Z)/20:4(5Z,8Z,11Z,13E)+=O(15)); PC(22:1(13Z)/20:4(5Z,8Z,11Z,13E)-OH(15S)); PC(22:1(13Z)/20:4(5Z,8Z,11Z,14Z)-OH(16R)); PC(22:1(13Z)/20:4(5Z,8Z,11Z,14Z)-OH(17)); PC(22:1(13Z)/20:4(5Z,8Z,11Z,14Z)-OH(18R)); PC(22:1(13Z)/20:4(5Z,8Z,11Z,14Z)-OH(19S)); PC(22:1(13Z)/20:4(5Z,8Z,11Z,14Z)-OH(20)); PC(22:1(13Z)/20:4(6E,8Z,11Z,13E)-2OH(5S,15S)); PC(22:1(13Z)/20:4(6E,8Z,11Z,14Z)+=O(5)); PC(22:1(13Z)/20:4(6E,8Z,11Z,14Z)-OH(5S)); PC(22:1(13Z)/20:4(6Z,8E,10E,14Z)-2OH(5S,12R)); PC(22:1(13Z)/20:4(7E,9E,11Z,13E)-3OH(5S,6R,15S)); PC(22:1(13Z)/20:4(8Z,11Z,14Z,17Z)-2OH(5S,6R)); PC(22:1(13Z)/20:5(5Z,8Z,10E,14Z,17Z)-OH(12)); PC(22:1(13Z)/20:5(5Z,8Z,11Z,14Z,16E)-OH(18)); PC(22:1(13Z)/20:5(5Z,8Z,11Z,14Z,16E)-OH(18R)); PC(22:1(13Z)/20:5(6E,8Z,11Z,14Z,17Z)-OH(5)); PC(22:1(13Z)/20:5(7Z,9Z,11E,13E,17Z)-3OH(5,6,15)); PC(22:1(13Z)/22:5(4Z,7Z,10Z,13Z,19Z)-O(16,17)); PC(22:1(13Z)/22:6(4Z,7Z,10Z,12E,16Z,19Z)-OH(14)); PC(22:1(13Z)/22:6(4Z,7Z,10Z,13E,15E,19Z)-OH(17)); PC(22:1(13Z)/22:6(4Z,7Z,11E,13Z,15E,19Z)-2OH(10S,17)); PC(22:1(13Z)/22:6(4Z,8Z,10Z,13Z,16Z,19Z)-OH(7)); PC(22:1(13Z)/22:6(5Z,7Z,10Z,13Z,16Z,19Z)-OH(4)); PC(22:1(13Z)/22:6(5Z,8E,10Z,13Z,15E,19Z)-2OH(7S, 17S)); PC(22:1(13Z)/5-iso PGF2VI); PC(22:1(13Z)/6 keto-PGF1alpha); PC(22:1(13Z)/LTE4); PC(22:1(13Z)/PGD1); PC(22:1(13Z)/PGD2); PC(22:1(13Z)/PGE1); PC(22:1(13Z)/PGE2); PC(22:1(13Z)/PGF1alpha); PC(22:1(13Z)/PGF2alpha); PC(22:1(13Z)/PGJ2); PC(22:1(13Z)/TXB2); PC(22:2(13Z,16Z)/18:1(12Z)-2OH(9,10)); PC(22:2(13Z,16Z)/18:1(12Z)-O(9S,10R)); PC(22:2(13Z,16Z)/18:1(9Z)-O(12,13)); PC(22:2(13Z,16Z)/18:2(10E,12Z)+=O(9)); PC(22:2(13Z,16Z)/18:2(9Z,11E)+=O(13)); PC(22:2(13Z,16Z)/18:3(10,12,15)-OH(9)); PC(22:2(13Z,16Z)/18:3(9,11,15)-OH(13)); PC(22:2(13Z,16Z)/20:3(5Z,11Z,14Z)-O(8,9)); PC(22:2(13Z,16Z)/20:3(5Z,8Z,11Z)-O(14R,15S)); PC(22:2(13Z,16Z)/20:3(5Z,8Z,14Z)-O(11S,12R)); PC(22:2(13Z,16Z)/20:3(6,8,11)-OH(5)); PC(22:2(13Z,16Z)/20:3(8Z,11Z,14Z)-2OH(5,6)); PC(22:2(13Z,16Z)/20:3(8Z,11Z,14Z)-O(5,6)); PC(22:2(13Z,16Z)/20:4(5E,8Z,12Z,14Z)-OH(11R)); PC(22:2(13Z,16Z)/20:4(5Z,7E,11Z,14Z)-OH(9)); PC(22:2(13Z,16Z)/20:4(5Z,8Z,10E,14Z)-OH(12S)); PC(22:2(13Z,16Z)/20:4(5Z,8Z,11Z,13E)+=O(15)); PC(22:2(13Z,16Z)/20:4(5Z,8Z,11Z,13E)-OH(15S)); PC(22:2(13Z,16Z)/20:4(5Z,8Z,11Z,14Z)-OH(16R)); PC(22:2(13Z,16Z)/20:4(5Z,8Z,11Z,14Z)-OH(17)); PC(22:2(13Z,16Z)/20:4(5Z,8Z,11Z,14Z)-OH(18R)); PC(22:2(13Z,16Z)/20:4(5Z,8Z,11Z,14Z)-OH(19S)); PC(22:2(13Z,16Z)/20:4(5Z,8Z,11Z,14Z)-OH(20)); PC(22:2(13Z,16Z)/20:4(6E,8Z,11Z,13E)-2OH(5S,15S)); PC(22:2(13Z,16Z)/20:4(6E,8Z,11Z,14Z)+=O(5)); PC(22:2(13Z,16Z)/20:4(6E,8Z,11Z,14Z)-OH(5S)); PC(22:2(13Z,16Z)/20:4(6Z,8E,10E,14Z)-2OH(5S,12R)); PC(22:2(13Z,16Z)/20:4(7E,9E,11Z,13E)-3OH(5S,6R,15S)); PC(22:2(13Z,16Z)/20:4(8Z,11Z,14Z,17Z)-2OH(5S,6R)); PC(22:2(13Z,16Z)/20:5(5Z,8Z,10E,14Z,17Z)-OH(12)); PC(22:2(13Z,16Z)/20:5(5Z,8Z,11Z,14Z,16E)-OH(18)); PC(22:2(13Z,16Z)/20:5(5Z,8Z,11Z,14Z,16E)-OH(18R)); PC(22:2(13Z,16Z)/20:5(6E,8Z,11Z,14Z,17Z)-OH(5)); PC(22:2(13Z,16Z)/20:5(7Z,9Z,11E,13E,17Z)-3OH(5,6,15)); PC(22:2(13Z,16Z)/22:5(4Z,7Z,10Z,13Z,19Z)-O(16,17)); PC(22:2(13Z,16Z)/22:6(4Z,7Z,10Z,12E,16Z,19Z)-OH(14)); PC(22:2(13Z,16Z)/22:6(4Z,7Z,10Z,13E,15E,19Z)-OH(17)); PC(22:2(13Z,16Z)/22:6(4Z,7Z,11E,13Z,15E,19Z)-2OH(10S,17)); PC(22:2(13Z,16Z)/22:6(4Z,8Z,10Z,13Z,16Z,19Z)-OH(7)); PC(22:2(13Z,16Z)/22:6(5Z,7Z,10Z,13Z,16Z,19Z)-OH(4)); PC(22:2(13Z,16Z)/22:6(5Z,8E,10Z,13Z,15E,19Z)-2OH(7S, 17S)); PC(22:2(13Z,16Z)/5-iso PGF2VI); PC(22:2(13Z,16Z)/6 keto-PGF1alpha); PC(22:2(13Z,16Z)/LTE4); PC(22:2(13Z,16Z)/PGD1); PC(22:2(13Z,16Z)/PGD2); PC(22:2(13Z,16Z)/PGE1); PC(22:2(13Z,16Z)/PGE2); PC(22:2(13Z,16Z)/PGF1alpha); PC(22:2(13Z,16Z)/PGF2alpha); PC(22:2(13Z,16Z)/PGJ2); PC(22:2(13Z,16Z)/TXB2); PC(22:3(10Z,13Z,16Z)/18:1(12Z)-2OH(9,10)); PC(22:3(10Z,13Z,16Z)/18:1(12Z)-O(9S,10R)); PC(22:3(10Z,13Z,16Z)/18:1(9Z)-O(12,13)); PC(22:3(10Z,13Z,16Z)/18:2(10E,12Z)+=O(9)); PC(22:3(10Z,13Z,16Z)/18:2(9Z,11E)+=O(13)); PC(22:3(10Z,13Z,16Z)/18:3(10,12,15)-OH(9)); PC(22:3(10Z,13Z,16Z)/18:3(9,11,15)-OH(13)); PC(22:3(10Z,13Z,16Z)/20:3(5Z,11Z,14Z)-O(8,9)); PC(22:3(10Z,13Z,16Z)/20:3(5Z,8Z,11Z)-O(14R,15S)); PC(22:3(10Z,13Z,16Z)/20:3(5Z,8Z,14Z)-O(11S,12R)); PC(22:3(10Z,13Z,16Z)/20:3(6,8,11)-OH(5)); PC(22:3(10Z,13Z,16Z)/20:3(8Z,11Z,14Z)-2OH(5,6)); PC(22:3(10Z,13Z,16Z)/20:3(8Z,11Z,14Z)-O(5,6)); PC(22:3(10Z,13Z,16Z)/20:4(5E,8Z,12Z,14Z)-OH(11R)); PC(22:3(10Z,13Z,16Z)/20:4(5Z,7E,11Z,14Z)-OH(9)); PC(22:3(10Z,13Z,16Z)/20:4(5Z,8Z,10E,14Z)-OH(12S)); PC(22:3(10Z,13Z,16Z)/20:4(5Z,8Z,11Z,13E)+=O(15)); PC(22:3(10Z,13Z,16Z)/20:4(5Z,8Z,11Z,13E)-OH(15S)); PC(22:3(10Z,13Z,16Z)/20:4(5Z,8Z,11Z,14Z)-OH(16R)); PC(22:3(10Z,13Z,16Z)/20:4(5Z,8Z,11Z,14Z)-OH(17)); PC(22:3(10Z,13Z,16Z)/20:4(5Z,8Z,11Z,14Z)-OH(18R)); PC(22:3(10Z,13Z,16Z)/20:4(5Z,8Z,11Z,14Z)-OH(19S)); PC(22:3(10Z,13Z,16Z)/20:4(5Z,8Z,11Z,14Z)-OH(20)); PC(22:3(10Z,13Z,16Z)/20:4(6E,8Z,11Z,13E)-2OH(5S,15S)); PC(22:3(10Z,13Z,16Z)/20:4(6E,8Z,11Z,14Z)+=O(5)); PC(22:3(10Z,13Z,16Z)/20:4(6E,8Z,11Z,14Z)-OH(5S)); PC(22:3(10Z,13Z,16Z)/20:4(6Z,8E,10E,14Z)-2OH(5S,12R)); PC(22:3(10Z,13Z,16Z)/20:4(7E,9E,11Z,13E)-3OH(5S,6R,15S)); PC(22:3(10Z,13Z,16Z)/20:4(8Z,11Z,14Z,17Z)-2OH(5S,6R)); PC(22:3(10Z,13Z,16Z)/20:5(5Z,8Z,10E,14Z,17Z)-OH(12)); PC(22:3(10Z,13Z,16Z)/20:5(5Z,8Z,11Z,14Z,16E)-OH(18)); PC(22:3(10Z,13Z,16Z)/20:5(5Z,8Z,11Z,14Z,16E)-OH(18R)); PC(22:3(10Z,13Z,16Z)/20:5(6E,8Z,11Z,14Z,17Z)-OH(5)); PC(22:3(10Z,13Z,16Z)/20:5(7Z,9Z,11E,13E,17Z)-3OH(5,6,15)); PC(22:3(10Z,13Z,16Z)/22:5(4Z,7Z,10Z,13Z,19Z)-O(16,17)); PC(22:3(10Z,13Z,16Z)/22:6(4Z,7Z,10Z,12E,16Z,19Z)-OH(14)); PC(22:3(10Z,13Z,16Z)/22:6(4Z,7Z,10Z,13E,15E,19Z)-OH(17)); PC(22:3(10Z,13Z,16Z)/22:6(4Z,7Z,11E,13Z,15E,19Z)-2OH(10S,17)); PC(22:3(10Z,13Z,16Z)/22:6(4Z,8Z,10Z,13Z,16Z,19Z)-OH(7)); PC(22:3(10Z,13Z,16Z)/22:6(5Z,7Z,10Z,13Z,16Z,19Z)-OH(4)); PC(22:3(10Z,13Z,16Z)/22:6(5Z,8E,10Z,13Z,15E,19Z)-2OH(7S, 17S)); PC(22:3(10Z,13Z,16Z)/5-iso PGF2VI); PC(22:3(10Z,13Z,16Z)/6 keto-PGF1alpha); PC(22:3(10Z,13Z,16Z)/LTE4); PC(22:3(10Z,13Z,16Z)/PGD1); PC(22:3(10Z,13Z,16Z)/PGD2); PC(22:3(10Z,13Z,16Z)/PGE1); PC(22:3(10Z,13Z,16Z)/PGE2); PC(22:3(10Z,13Z,16Z)/PGF1alpha); PC(22:3(10Z,13Z,16Z)/PGF2alpha); PC(22:3(10Z,13Z,16Z)/PGJ2); PC(22:3(10Z,13Z,16Z)/TXB2); PC(22:4(7Z,10Z,13Z,16Z)/18:1(12Z)-2OH(9,10)); PC(22:4(7Z,10Z,13Z,16Z)/18:1(12Z)-O(9S,10R)); PC(22:4(7Z,10Z,13Z,16Z)/18:1(9Z)-O(12,13)); PC(22:4(7Z,10Z,13Z,16Z)/18:2(10E,12Z)+=O(9)); PC(22:4(7Z,10Z,13Z,16Z)/18:2(9Z,11E)+=O(13)); PC(22:4(7Z,10Z,13Z,16Z)/18:3(10,12,15)-OH(9)); PC(22:4(7Z,10Z,13Z,16Z)/18:3(9,11,15)-OH(13)); PC(22:4(7Z,10Z,13Z,16Z)/20:3(5Z,11Z,14Z)-O(8,9)); PC(22:4(7Z,10Z,13Z,16Z)/20:3(5Z,8Z,11Z)-O(14R,15S)); PC(22:4(7Z,10Z,13Z,16Z)/20:3(5Z,8Z,14Z)-O(11S,12R)); PC(22:4(7Z,10Z,13Z,16Z)/20:3(6,8,11)-OH(5)); PC(22:4(7Z,10Z,13Z,16Z)/20:3(8Z,11Z,14Z)-2OH(5,6)); PC(22:4(7Z,10Z,13Z,16Z)/20:3(8Z,11Z,14Z)-O(5,6)); PC(22:4(7Z,10Z,13Z,16Z)/20:4(5E,8Z,12Z,14Z)-OH(11R)); PC(22:4(7Z,10Z,13Z,16Z)/20:4(5Z,7E,11Z,14Z)-OH(9)); PC(22:4(7Z,10Z,13Z,16Z)/20:4(5Z,8Z,10E,14Z)-OH(12S)); PC(22:4(7Z,10Z,13Z,16Z)/20:4(5Z,8Z,11Z,13E)+=O(15)); PC(22:4(7Z,10Z,13Z,16Z)/20:4(5Z,8Z,11Z,13E)-OH(15S)); PC(22:4(7Z,10Z,13Z,16Z)/20:4(5Z,8Z,11Z,14Z)-OH(16R)); PC(22:4(7Z,10Z,13Z,16Z)/20:4(5Z,8Z,11Z,14Z)-OH(17)); PC(22:4(7Z,10Z,13Z,16Z)/20:4(5Z,8Z,11Z,14Z)-OH(18R)); PC(22:4(7Z,10Z,13Z,16Z)/20:4(5Z,8Z,11Z,14Z)-OH(19S)); PC(22:4(7Z,10Z,13Z,16Z)/20:4(5Z,8Z,11Z,14Z)-OH(20)); PC(22:4(7Z,10Z,13Z,16Z)/20:4(6E,8Z,11Z,13E)-2OH(5S,15S)); PC(22:4(7Z,10Z,13Z,16Z)/20:4(6E,8Z,11Z,14Z)+=O(5)); PC(22:4(7Z,10Z,13Z,16Z)/20:4(6E,8Z,11Z,14Z)-OH(5S)); PC(22:4(7Z,10Z,13Z,16Z)/20:4(6Z,8E,10E,14Z)-2OH(5S,12R)); PC(22:4(7Z,10Z,13Z,16Z)/20:4(7E,9E,11Z,13E)-3OH(5S,6R,15S)); PC(22:4(7Z,10Z,13Z,16Z)/20:4(8Z,11Z,14Z,17Z)-2OH(5S,6R)); PC(22:4(7Z,10Z,13Z,16Z)/20:5(5Z,8Z,10E,14Z,17Z)-OH(12)); PC(22:4(7Z,10Z,13Z,16Z)/20:5(5Z,8Z,11Z,14Z,16E)-OH(18)); PC(22:4(7Z,10Z,13Z,16Z)/20:5(5Z,8Z,11Z,14Z,16E)-OH(18R)); PC(22:4(7Z,10Z,13Z,16Z)/20:5(6E,8Z,11Z,14Z,17Z)-OH(5)); PC(22:4(7Z,10Z,13Z,16Z)/20:5(7Z,9Z,11E,13E,17Z)-3OH(5,6,15)); PC(22:4(7Z,10Z,13Z,16Z)/22:5(4Z,7Z,10Z,13Z,19Z)-O(16,17)); PC(22:4(7Z,10Z,13Z,16Z)/22:6(4Z,7Z,10Z,12E,16Z,19Z)-OH(14)); PC(22:4(7Z,10Z,13Z,16Z)/22:6(4Z,7Z,10Z,13E,15E,19Z)-OH(17)); PC(22:4(7Z,10Z,13Z,16Z)/22:6(4Z,7Z,11E,13Z,15E,19Z)-2OH(10S,17)); PC(22:4(7Z,10Z,13Z,16Z)/22:6(4Z,8Z,10Z,13Z,16Z,19Z)-OH(7)); PC(22:4(7Z,10Z,13Z,16Z)/22:6(5Z,7Z,10Z,13Z,16Z,19Z)-OH(4)); PC(22:4(7Z,10Z,13Z,16Z)/22:6(5Z,8E,10Z,13Z,15E,19Z)-2OH(7S, 17S)); PC(22:4(7Z,10Z,13Z,16Z)/5-iso PGF2VI); PC(22:4(7Z,10Z,13Z,16Z)/6 keto-PGF1alpha); PC(22:4(7Z,10Z,13Z,16Z)/LTE4); PC(22:4(7Z,10Z,13Z,16Z)/PGD1); PC(22:4(7Z,10Z,13Z,16Z)/PGD2); PC(22:4(7Z,10Z,13Z,16Z)/PGE1); PC(22:4(7Z,10Z,13Z,16Z)/PGE2); PC(22:4(7Z,10Z,13Z,16Z)/PGF1alpha); PC(22:4(7Z,10Z,13Z,16Z)/PGF2alpha); PC(22:4(7Z,10Z,13Z,16Z)/PGJ2); PC(22:4(7Z,10Z,13Z,16Z)/TXB2); PC(22:5(4Z,7Z,10Z,13Z,16Z)/18:1(12Z)-2OH(9,10)); PC(22:5(4Z,7Z,10Z,13Z,16Z)/18:1(12Z)-O(9S,10R)); PC(22:5(4Z,7Z,10Z,13Z,16Z)/18:1(9Z)-O(12,13)); PC(22:5(4Z,7Z,10Z,13Z,16Z)/18:2(10E,12Z)+=O(9)); PC(22:5(4Z,7Z,10Z,13Z,16Z)/18:2(9Z,11E)+=O(13)); PC(22:5(4Z,7Z,10Z,13Z,16Z)/18:3(10,12,15)-OH(9)); PC(22:5(4Z,7Z,10Z,13Z,16Z)/18:3(9,11,15)-OH(13)); PC(22:5(4Z,7Z,10Z,13Z,16Z)/20:3(5Z,11Z,14Z)-O(8,9)); PC(22:5(4Z,7Z,10Z,13Z,16Z)/20:3(5Z,8Z,11Z)-O(14R,15S)); PC(22:5(4Z,7Z,10Z,13Z,16Z)/20:3(5Z,8Z,14Z)-O(11S,12R)); PC(22:5(4Z,7Z,10Z,13Z,16Z)/20:3(6,8,11)-OH(5)); PC(22:5(4Z,7Z,10Z,13Z,16Z)/20:3(8Z,11Z,14Z)-2OH(5,6)); PC(22:5(4Z,7Z,10Z,13Z,16Z)/20:3(8Z,11Z,14Z)-O(5,6)); PC(22:5(4Z,7Z,10Z,13Z,16Z)/20:4(5E,8Z,12Z,14Z)-OH(11R)); PC(22:5(4Z,7Z,10Z,13Z,16Z)/20:4(5Z,7E,11Z,14Z)-OH(9)); PC(22:5(4Z,7Z,10Z,13Z,16Z)/20:4(5Z,8Z,10E,14Z)-OH(12S)); PC(22:5(4Z,7Z,10Z,13Z,16Z)/20:4(5Z,8Z,11Z,13E)+=O(15)); PC(22:5(4Z,7Z,10Z,13Z,16Z)/20:4(5Z,8Z,11Z,13E)-OH(15S)); PC(22:5(4Z,7Z,10Z,13Z,16Z)/20:4(5Z,8Z,11Z,14Z)-OH(16R)); PC(22:5(4Z,7Z,10Z,13Z,16Z)/20:4(5Z,8Z,11Z,14Z)-OH(17)); PC(22:5(4Z,7Z,10Z,13Z,16Z)/20:4(5Z,8Z,11Z,14Z)-OH(18R)); PC(22:5(4Z,7Z,10Z,13Z,16Z)/20:4(5Z,8Z,11Z,14Z)-OH(19S)); PC(22:5(4Z,7Z,10Z,13Z,16Z)/20:4(5Z,8Z,11Z,14Z)-OH(20)); PC(22:5(4Z,7Z,10Z,13Z,16Z)/20:4(6E,8Z,11Z,13E)-2OH(5S,15S)); PC(22:5(4Z,7Z,10Z,13Z,16Z)/20:4(6E,8Z,11Z,14Z)+=O(5)); PC(22:5(4Z,7Z,10Z,13Z,16Z)/20:4(6E,8Z,11Z,14Z)-OH(5S)); PC(22:5(4Z,7Z,10Z,13Z,16Z)/20:4(6Z,8E,10E,14Z)-2OH(5S,12R)); PC(22:5(4Z,7Z,10Z,13Z,16Z)/20:4(7E,9E,11Z,13E)-3OH(5S,6R,15S)); PC(22:5(4Z,7Z,10Z,13Z,16Z)/20:4(8Z,11Z,14Z,17Z)-2OH(5S,6R)); PC(22:5(4Z,7Z,10Z,13Z,16Z)/20:5(5Z,8Z,10E,14Z,17Z)-OH(12)); PC(22:5(4Z,7Z,10Z,13Z,16Z)/20:5(5Z,8Z,11Z,14Z,16E)-OH(18)); PC(22:5(4Z,7Z,10Z,13Z,16Z)/20:5(5Z,8Z,11Z,14Z,16E)-OH(18R)); PC(22:5(4Z,7Z,10Z,13Z,16Z)/20:5(6E,8Z,11Z,14Z,17Z)-OH(5)); PC(22:5(4Z,7Z,10Z,13Z,16Z)/20:5(7Z,9Z,11E,13E,17Z)-3OH(5,6,15)); PC(22:5(4Z,7Z,10Z,13Z,16Z)/22:5(4Z,7Z,10Z,13Z,19Z)-O(16,17)); PC(22:5(4Z,7Z,10Z,13Z,16Z)/22:6(4Z,7Z,10Z,12E,16Z,19Z)-OH(14)); PC(22:5(4Z,7Z,10Z,13Z,16Z)/22:6(4Z,7Z,10Z,13E,15E,19Z)-OH(17)); PC(22:5(4Z,7Z,10Z,13Z,16Z)/22:6(4Z,7Z,11E,13Z,15E,19Z)-2OH(10S,17)); PC(22:5(4Z,7Z,10Z,13Z,16Z)/22:6(4Z,8Z,10Z,13Z,16Z,19Z)-OH(7)); PC(22:5(4Z,7Z,10Z,13Z,16Z)/22:6(5Z,7Z,10Z,13Z,16Z,19Z)-OH(4)); PC(22:5(4Z,7Z,10Z,13Z,16Z)/22:6(5Z,8E,10Z,13Z,15E,19Z)-2OH(7S, 17S)); PC(22:5(4Z,7Z,10Z,13Z,16Z)/5-iso PGF2VI); PC(22:5(4Z,7Z,10Z,13Z,16Z)/6 keto-PGF1alpha); PC(22:5(4Z,7Z,10Z,13Z,16Z)/LTE4); PC(22:5(4Z,7Z,10Z,13Z,16Z)/PGD1); PC(22:5(4Z,7Z,10Z,13Z,16Z)/PGD2); PC(22:5(4Z,7Z,10Z,13Z,16Z)/PGE1); PC(22:5(4Z,7Z,10Z,13Z,16Z)/PGE2); PC(22:5(4Z,7Z,10Z,13Z,16Z)/PGF1alpha); PC(22:5(4Z,7Z,10Z,13Z,16Z)/PGF2alpha); PC(22:5(4Z,7Z,10Z,13Z,16Z)/PGJ2); PC(22:5(4Z,7Z,10Z,13Z,16Z)/TXB2); PC(22:5(4Z,7Z,10Z,13Z,19Z)-O(16,17)/14:0); PC(22:5(4Z,7Z,10Z,13Z,19Z)-O(16,17)/14:1(9Z)); PC(22:5(4Z,7Z,10Z,13Z,19Z)-O(16,17)/15:0); PC(22:5(4Z,7Z,10Z,13Z,19Z)-O(16,17)/16:0); PC(22:5(4Z,7Z,10Z,13Z,19Z)-O(16,17)/16:1(9Z)); PC(22:5(4Z,7Z,10Z,13Z,19Z)-O(16,17)/17:0); PC(22:5(4Z,7Z,10Z,13Z,19Z)-O(16,17)/18:0); PC(22:5(4Z,7Z,10Z,13Z,19Z)-O(16,17)/18:1(11Z)); PC(22:5(4Z,7Z,10Z,13Z,19Z)-O(16,17)/18:1(9Z)); PC(22:5(4Z,7Z,10Z,13Z,19Z)-O(16,17)/18:2(9Z,12Z)); PC(22:5(4Z,7Z,10Z,13Z,19Z)-O(16,17)/18:3(6Z,9Z,12Z)); PC(22:5(4Z,7Z,10Z,13Z,19Z)-O(16,17)/18:3(9Z,12Z,15Z)); PC(22:5(4Z,7Z,10Z,13Z,19Z)-O(16,17)/18:4(6Z,9Z,12Z,15Z)); PC(22:5(4Z,7Z,10Z,13Z,19Z)-O(16,17)/20:0); PC(22:5(4Z,7Z,10Z,13Z,19Z)-O(16,17)/20:1(11Z)); PC(22:5(4Z,7Z,10Z,13Z,19Z)-O(16,17)/20:2(11Z,14Z)); PC(22:5(4Z,7Z,10Z,13Z,19Z)-O(16,17)/20:3(5Z,8Z,11Z)); PC(22:5(4Z,7Z,10Z,13Z,19Z)-O(16,17)/20:3(8Z,11Z,14Z)); PC(22:5(4Z,7Z,10Z,13Z,19Z)-O(16,17)/20:4(5Z,8Z,11Z,14Z)); PC(22:5(4Z,7Z,10Z,13Z,19Z)-O(16,17)/20:4(8Z,11Z,14Z,17Z)); PC(22:5(4Z,7Z,10Z,13Z,19Z)-O(16,17)/20:5(5Z,8Z,11Z,14Z,17Z)); PC(22:5(4Z,7Z,10Z,13Z,19Z)-O(16,17)/22:0); PC(22:5(4Z,7Z,10Z,13Z,19Z)-O(16,17)/22:1(13Z)); PC(22:5(4Z,7Z,10Z,13Z,19Z)-O(16,17)/22:2(13Z,16Z)); PC(22:5(4Z,7Z,10Z,13Z,19Z)-O(16,17)/22:3(10Z,13Z,16Z)); PC(22:5(4Z,7Z,10Z,13Z,19Z)-O(16,17)/22:4(7Z,10Z,13Z,16Z)); PC(22:5(4Z,7Z,10Z,13Z,19Z)-O(16,17)/22:5(4Z,7Z,10Z,13Z,16Z)); PC(22:5(4Z,7Z,10Z,13Z,19Z)-O(16,17)/22:5(7Z,10Z,13Z,16Z,19Z)); PC(22:5(4Z,7Z,10Z,13Z,19Z)-O(16,17)/22:6(4Z,7Z,10Z,13Z,16Z,19Z)); PC(22:5(4Z,7Z,10Z,13Z,19Z)-O(16,17)/24:0); PC(22:5(4Z,7Z,10Z,13Z,19Z)-O(16,17)/24:1(15Z)); PC(22:5(4Z,7Z,10Z,13Z,19Z)-O(16,17)/2:0); PC(22:5(4Z,7Z,10Z,13Z,19Z)-O(16,17)/DiMe(11,3)); PC(22:5(4Z,7Z,10Z,13Z,19Z)-O(16,17)/DiMe(11,5)); PC(22:5(4Z,7Z,10Z,13Z,19Z)-O(16,17)/DiMe(13,5)); PC(22:5(4Z,7Z,10Z,13Z,19Z)-O(16,17)/DiMe(9,3)); PC(22:5(4Z,7Z,10Z,13Z,19Z)-O(16,17)/DiMe(9,5)); PC(22:5(4Z,7Z,10Z,13Z,19Z)-O(16,17)/P-16:0); PC(22:5(4Z,7Z,10Z,13Z,19Z)-O(16,17)/P-18:0); PC(22:5(4Z,7Z,10Z,13Z,19Z)-O(16,17)/P-18:1(11Z)); PC(22:5(4Z,7Z,10Z,13Z,19Z)-O(16,17)/P-18:1(9Z)); PC(22:5(7Z,10Z,13Z,16Z,19Z)/18:1(12Z)-2OH(9,10)); PC(22:5(7Z,10Z,13Z,16Z,19Z)/18:1(12Z)-O(9S,10R)); PC(22:5(7Z,10Z,13Z,16Z,19Z)/18:1(9Z)-O(12,13)); PC(22:5(7Z,10Z,13Z,16Z,19Z)/18:2(10E,12Z)+=O(9)); PC(22:5(7Z,10Z,13Z,16Z,19Z)/18:2(9Z,11E)+=O(13)); PC(22:5(7Z,10Z,13Z,16Z,19Z)/18:3(10,12,15)-OH(9)); PC(22:5(7Z,10Z,13Z,16Z,19Z)/18:3(9,11,15)-OH(13)); PC(22:5(7Z,10Z,13Z,16Z,19Z)/20:3(5Z,11Z,14Z)-O(8,9)); PC(22:5(7Z,10Z,13Z,16Z,19Z)/20:3(5Z,8Z,11Z)-O(14R,15S)); PC(22:5(7Z,10Z,13Z,16Z,19Z)/20:3(5Z,8Z,14Z)-O(11S,12R)); PC(22:5(7Z,10Z,13Z,16Z,19Z)/20:3(6,8,11)-OH(5)); PC(22:5(7Z,10Z,13Z,16Z,19Z)/20:3(8Z,11Z,14Z)-2OH(5,6)); PC(22:5(7Z,10Z,13Z,16Z,19Z)/20:3(8Z,11Z,14Z)-O(5,6)); PC(22:5(7Z,10Z,13Z,16Z,19Z)/20:4(5E,8Z,12Z,14Z)-OH(11R)); PC(22:5(7Z,10Z,13Z,16Z,19Z)/20:4(5Z,7E,11Z,14Z)-OH(9)); PC(22:5(7Z,10Z,13Z,16Z,19Z)/20:4(5Z,8Z,10E,14Z)-OH(12S)); PC(22:5(7Z,10Z,13Z,16Z,19Z)/20:4(5Z,8Z,11Z,13E)+=O(15)); PC(22:5(7Z,10Z,13Z,16Z,19Z)/20:4(5Z,8Z,11Z,13E)-OH(15S)); PC(22:5(7Z,10Z,13Z,16Z,19Z)/20:4(5Z,8Z,11Z,14Z)-OH(16R)); PC(22:5(7Z,10Z,13Z,16Z,19Z)/20:4(5Z,8Z,11Z,14Z)-OH(17)); PC(22:5(7Z,10Z,13Z,16Z,19Z)/20:4(5Z,8Z,11Z,14Z)-OH(18R)); PC(22:5(7Z,10Z,13Z,16Z,19Z)/20:4(5Z,8Z,11Z,14Z)-OH(19S)); PC(22:5(7Z,10Z,13Z,16Z,19Z)/20:4(5Z,8Z,11Z,14Z)-OH(20)); PC(22:5(7Z,10Z,13Z,16Z,19Z)/20:4(6E,8Z,11Z,13E)-2OH(5S,15S)); PC(22:5(7Z,10Z,13Z,16Z,19Z)/20:4(6E,8Z,11Z,14Z)+=O(5)); PC(22:5(7Z,10Z,13Z,16Z,19Z)/20:4(6E,8Z,11Z,14Z)-OH(5S)); PC(22:5(7Z,10Z,13Z,16Z,19Z)/20:4(6Z,8E,10E,14Z)-2OH(5S,12R)); PC(22:5(7Z,10Z,13Z,16Z,19Z)/20:4(7E,9E,11Z,13E)-3OH(5S,6R,15S)); PC(22:5(7Z,10Z,13Z,16Z,19Z)/20:4(8Z,11Z,14Z,17Z)-2OH(5S,6R)); PC(22:5(7Z,10Z,13Z,16Z,19Z)/20:5(5Z,8Z,10E,14Z,17Z)-OH(12)); PC(22:5(7Z,10Z,13Z,16Z,19Z)/20:5(5Z,8Z,11Z,14Z,16E)-OH(18)); PC(22:5(7Z,10Z,13Z,16Z,19Z)/20:5(5Z,8Z,11Z,14Z,16E)-OH(18R)); PC(22:5(7Z,10Z,13Z,16Z,19Z)/20:5(6E,8Z,11Z,14Z,17Z)-OH(5)); PC(22:5(7Z,10Z,13Z,16Z,19Z)/20:5(7Z,9Z,11E,13E,17Z)-3OH(5,6,15)); PC(22:5(7Z,10Z,13Z,16Z,19Z)/22:5(4Z,7Z,10Z,13Z,19Z)-O(16,17)); PC(22:5(7Z,10Z,13Z,16Z,19Z)/22:6(4Z,7Z,10Z,12E,16Z,19Z)-OH(14)); PC(22:5(7Z,10Z,13Z,16Z,19Z)/22:6(4Z,7Z,10Z,13E,15E,19Z)-OH(17)); PC(22:5(7Z,10Z,13Z,16Z,19Z)/22:6(4Z,7Z,11E,13Z,15E,19Z)-2OH(10S,17)); PC(22:5(7Z,10Z,13Z,16Z,19Z)/22:6(4Z,8Z,10Z,13Z,16Z,19Z)-OH(7)); PC(22:5(7Z,10Z,13Z,16Z,19Z)/22:6(5Z,7Z,10Z,13Z,16Z,19Z)-OH(4)); PC(22:5(7Z,10Z,13Z,16Z,19Z)/22:6(5Z,8E,10Z,13Z,15E,19Z)-2OH(7S, 17S)); PC(22:5(7Z,10Z,13Z,16Z,19Z)/5-iso PGF2VI); PC(22:5(7Z,10Z,13Z,16Z,19Z)/6 keto-PGF1alpha); PC(22:5(7Z,10Z,13Z,16Z,19Z)/LTE4); PC(22:5(7Z,10Z,13Z,16Z,19Z)/PGD1); PC(22:5(7Z,10Z,13Z,16Z,19Z)/PGD2); PC(22:5(7Z,10Z,13Z,16Z,19Z)/PGE1); PC(22:5(7Z,10Z,13Z,16Z,19Z)/PGE2); PC(22:5(7Z,10Z,13Z,16Z,19Z)/PGF1alpha); PC(22:5(7Z,10Z,13Z,16Z,19Z)/PGF2alpha); PC(22:5(7Z,10Z,13Z,16Z,19Z)/PGJ2); PC(22:5(7Z,10Z,13Z,16Z,19Z)/TXB2); PC(22:6(4Z,7Z,10Z,12E,16Z,19Z)-OH(14)/14:0); PC(22:6(4Z,7Z,10Z,12E,16Z,19Z)-OH(14)/14:1(9Z)); PC(22:6(4Z,7Z,10Z,12E,16Z,19Z)-OH(14)/15:0); PC(22:6(4Z,7Z,10Z,12E,16Z,19Z)-OH(14)/16:0); PC(22:6(4Z,7Z,10Z,12E,16Z,19Z)-OH(14)/16:1(9Z)); PC(22:6(4Z,7Z,10Z,12E,16Z,19Z)-OH(14)/17:0); PC(22:6(4Z,7Z,10Z,12E,16Z,19Z)-OH(14)/18:0); PC(22:6(4Z,7Z,10Z,12E,16Z,19Z)-OH(14)/18:1(11Z)); PC(22:6(4Z,7Z,10Z,12E,16Z,19Z)-OH(14)/18:1(9Z)); PC(22:6(4Z,7Z,10Z,12E,16Z,19Z)-OH(14)/18:2(9Z,12Z))